# Biosynthesis of secondary metabolites - Polymorphum gilvum (part 1 of 3)
KEGG pathway pgv01110
Organism: Polymorphum gilvum (Prokaryotes > Bacteria > Alphaproteobacteria > Polymorphum)
Genes are placed on KEGG's reference pathway by orthology. The organism may not use every step.
Class: Pathway map

[Valine/isoleucine biosynthesis, pyruvate => valine / 2-oxobutanoate => isoleucine (module M00019, complete in this genome)]
1) Pyruvate <=> (S)-2-Acetolactate. (S)-2-Acetolactate + CO2 <=> 2 Pyruvate (R00226, EC 2.2.1.6). Catalysed by acetolactate synthase I/II/III large subunit: SL003B_0544, SL003B_1051, SL003B_1405, SL003B_2526, SL003B_3119, ilvB (SL003B_3165), ilvG (SL003B_3501), alsS (SL003B_4169); acetolactate synthase I/III small subunit: ilvH (SL003B_1404).
2) (S)-2-Acetolactate <=> 3-Hydroxy-3-methyl-2-oxobutanoic acid (R05071, EC 1.1.1.86). Catalysed by ketol-acid reductoisomerase: SL003B_1397.
3) 3-Hydroxy-3-methyl-2-oxobutanoic acid <=> (R)-2,3-Dihydroxy-3-methylbutanoate. (R)-2,3-Dihydroxy-3-methylbutanoate + NADP+ <=> 3-Hydroxy-3-methyl-2-oxobutanoic acid + NADPH + H+ (R04440, EC 1.1.1.86). Catalysed by ketol-acid reductoisomerase: SL003B_1397.
  Alternative to steps 2-3: (S)-2-Acetolactate => (R)-2,3-Dihydroxy-3-methylbutanoate. (R)-2,3-Dihydroxy-3-methylbutanoate + NADP+ <=> (S)-2-Acetolactate + NADPH + H+ (R04439, EC 1.1.1.86). Catalysed by ketol-acid reductoisomerase: SL003B_1397.
4) (R)-2,3-Dihydroxy-3-methylbutanoate <=> 3-Methyl-2-oxobutanoic acid. (R)-2,3-Dihydroxy-3-methylbutanoate <=> 3-Methyl-2-oxobutanoic acid + H2O (R04441, EC 4.2.1.9). Catalysed by dihydroxy-acid dehydratase: SL003B_2669, SL003B_3167.
5) 3-Methyl-2-oxobutanoic acid <=> L-Valine. L-Valine + 2-Oxoglutarate <=> 3-Methyl-2-oxobutanoic acid + L-Glutamate (R01214, EC 2.6.1.42). Catalysed by branched-chain amino acid aminotransferase: SL003B_1205, ilvE (SL003B_2765), SL003B_2978.
6) New starting compound: 2-Oxobutanoate <=> (S)-2-Aceto-2-hydroxybutanoate. Pyruvate + 2-Oxobutanoate <=> (S)-2-Aceto-2-hydroxybutanoate + CO2 (R08648, EC 2.2.1.6). Catalysed by acetolactate synthase I/II/III large subunit: SL003B_0544, SL003B_1051, SL003B_1405, SL003B_2526, SL003B_3119, ilvB, ilvG, alsS; acetolactate synthase I/III small subunit: ilvH.
7) (S)-2-Aceto-2-hydroxybutanoate <=> (R)-3-Hydroxy-3-methyl-2-oxopentanoate (R05069, EC 1.1.1.86). Catalysed by ketol-acid reductoisomerase: SL003B_1397.
8) (R)-3-Hydroxy-3-methyl-2-oxopentanoate <=> (R)-2,3-Dihydroxy-3-methylpentanoate. (R)-2,3-Dihydroxy-3-methylpentanoate + NADP+ <=> (R)-3-Hydroxy-3-methyl-2-oxopentanoate + NADPH + H+ (R05068, EC 1.1.1.86). Catalysed by ketol-acid reductoisomerase: SL003B_1397.
9) (R)-2,3-Dihydroxy-3-methylpentanoate <=> (S)-3-Methyl-2-oxopentanoic acid. (R)-2,3-Dihydroxy-3-methylpentanoate <=> (S)-3-Methyl-2-oxopentanoic acid + H2O (R05070, EC 4.2.1.9). Catalysed by dihydroxy-acid dehydratase: SL003B_2669, SL003B_3167.
10) (S)-3-Methyl-2-oxopentanoic acid <=> L-Isoleucine. L-Isoleucine + 2-Oxoglutarate <=> (S)-3-Methyl-2-oxopentanoic acid + L-Glutamate (R02199, EC 2.6.1.42). Catalysed by branched-chain amino acid aminotransferase: SL003B_1205, ilvE, SL003B_2978.

[Histidine biosynthesis, PRPP => histidine (module M00026, complete in this genome)]
1) 5-Phospho-alpha-D-ribose 1-diphosphate <=> 1-(5-Phospho-D-ribosyl)-ATP. 1-(5-Phospho-D-ribosyl)-ATP + Diphosphate <=> ATP + 5-Phospho-alpha-D-ribose 1-diphosphate (R01071, EC 2.4.2.17). Catalysed by ATP phosphoribosyltransferase: hisG (SL003B_3468); ATP phosphoribosyltransferase regulatory subunit: hisZ (SL003B_3467).
2) 1-(5-Phospho-D-ribosyl)-ATP <=> Phosphoribosyl-AMP. 1-(5-Phospho-D-ribosyl)-ATP + H2O <=> Phosphoribosyl-AMP + Diphosphate (R04035, EC 3.6.1.31). Catalysed by phosphoribosyl-ATP pyrophosphohydrolase: hisE (SL003B_0014).
3) Phosphoribosyl-AMP <=> 5-(5-Phospho-D-ribosylaminoformimino)-1-(5-phosphoribosyl)-imidazole-4-carboxamide. Phosphoribosyl-AMP + H2O <=> 5-(5-Phospho-D-ribosylaminoformimino)-1-(5-phosphoribosyl)-imidazole-4-carboxamide (R04037, EC 3.5.4.19). Catalysed by phosphoribosyl-AMP cyclohydrolase: SL003B_1639.
4) 5-(5-Phospho-D-ribosylaminoformimino)-1-(5-phosphoribosyl)-imidazole-4-carboxamide <=> N-(5'-Phospho-D-1'-ribulosylformimino)-5-amino-1-(5''-phospho-D-ribosyl)-4-imidazolecarboxamide (R04640, EC 5.3.1.16). Catalysed by phosphoribosylformimino-5-aminoimidazole carboxamide ribotide isomerase: hisA (SL003B_0012).
5) N-(5'-Phospho-D-1'-ribulosylformimino)-5-amino-1-(5''-phospho-D-ribosyl)-4-imidazolecarboxamide <=> D-erythro-1-(Imidazol-4-yl)glycerol 3-phosphate. N-(5'-Phospho-D-1'-ribulosylformimino)-5-amino-1-(5''-phospho-D-ribosyl)-4-imidazolecarboxamide + L-Glutamine <=> D-erythro-1-(Imidazol-4-yl)glycerol 3-phosphate + 1-(5'-Phosphoribosyl)-5-amino-4-imidazolecarboxamide + L-Glutamate (R04558, EC 4.3.2.10). Catalysed by imidazole glycerol-phosphate synthase subunit HisF: hisF (SL003B_0013); imidazole glycerol-phosphate synthase subunit HisH: hisH (SL003B_0010).
6) D-erythro-1-(Imidazol-4-yl)glycerol 3-phosphate <=> 3-(Imidazol-4-yl)-2-oxopropyl phosphate. D-erythro-1-(Imidazol-4-yl)glycerol 3-phosphate <=> 3-(Imidazol-4-yl)-2-oxopropyl phosphate + H2O (R03457, EC 4.2.1.19). Catalysed by imidazoleglycerol-phosphate dehydratase: SL003B_0008.
7) 3-(Imidazol-4-yl)-2-oxopropyl phosphate <=> L-Histidinol phosphate. L-Histidinol phosphate + 2-Oxoglutarate <=> 3-(Imidazol-4-yl)-2-oxopropyl phosphate + L-Glutamate (R03243, EC 2.6.1.9). Catalysed by histidinol-phosphate aminotransferase: SL003B_0213.
8) L-Histidinol phosphate <=> L-Histidinol. L-Histidinol phosphate + H2O <=> L-Histidinol + Orthophosphate (R03013, EC 3.1.3.15). Catalysed by histidinol-phosphatase: SL003B_0857.
9) L-Histidinol <=> L-Histidinal. L-Histidinol + NAD+ <=> L-Histidinal + NADH + H+ (R03012, EC 1.1.1.23). Catalysed by histidinol dehydrogenase: hisD (SL003B_3104).
10) L-Histidinal <=> L-Histidine. L-Histidinal + H2O + NAD+ <=> L-Histidine + NADH + H+ (R01163, EC 1.1.1.23). Catalysed by histidinol dehydrogenase: hisD.

[C5 isoprenoid biosynthesis, non-mevalonate pathway (module M00096, complete in this genome)]
1) D-Glyceraldehyde 3-phosphate + Pyruvate <=> 1-Deoxy-D-xylulose 5-phosphate. Pyruvate + D-Glyceraldehyde 3-phosphate <=> 1-Deoxy-D-xylulose 5-phosphate + CO2 (R05636, EC 2.2.1.7). Catalysed by 1-deoxy-D-xylulose-5-phosphate synthase: dxs (SL003B_3299).
2) 1-Deoxy-D-xylulose 5-phosphate <=> 2-C-Methyl-D-erythritol 4-phosphate. 2-C-Methyl-D-erythritol 4-phosphate + NADP+ <=> 1-Deoxy-D-xylulose 5-phosphate + NADPH + H+ (R05688, EC 1.1.1.267). Catalysed by 1-deoxy-D-xylulose-5-phosphate reductoisomerase: SL003B_2099.
3) 2-C-Methyl-D-erythritol 4-phosphate <=> 4-(Cytidine 5'-diphospho)-2-C-methyl-D-erythritol. 2-C-Methyl-D-erythritol 4-phosphate + CTP <=> 4-(Cytidine 5'-diphospho)-2-C-methyl-D-erythritol + Diphosphate (R05633, EC 2.7.7.60). Catalysed by 2-C-methyl-D-erythritol 4-phosphate cytidylyltransferase / 2-C-methyl-D-erythritol 2,4-cyclodiphosphate synthase: ispDF (SL003B_2310).
4) 4-(Cytidine 5'-diphospho)-2-C-methyl-D-erythritol <=> 2-Phospho-4-(cytidine 5'-diphospho)-2-C-methyl-D-erythritol. 4-(Cytidine 5'-diphospho)-2-C-methyl-D-erythritol + ATP <=> 2-Phospho-4-(cytidine 5'-diphospho)-2-C-methyl-D-erythritol + ADP (R05634, EC 2.7.1.148). Catalysed by 4-diphosphocytidyl-2-C-methyl-D-erythritol kinase: SL003B_1610.
5) 2-Phospho-4-(cytidine 5'-diphospho)-2-C-methyl-D-erythritol <=> 2-C-Methyl-D-erythritol 2,4-cyclodiphosphate. 2-Phospho-4-(cytidine 5'-diphospho)-2-C-methyl-D-erythritol <=> 2-C-Methyl-D-erythritol 2,4-cyclodiphosphate + CMP (R05637, EC 4.6.1.12). Catalysed by 2-C-methyl-D-erythritol 4-phosphate cytidylyltransferase / 2-C-methyl-D-erythritol 2,4-cyclodiphosphate synthase: ispDF.
6) 2-C-Methyl-D-erythritol 2,4-cyclodiphosphate <=> 1-Hydroxy-2-methyl-2-butenyl 4-diphosphate. 2-C-Methyl-D-erythritol 2,4-cyclodiphosphate + 2 Reduced ferredoxin <=> 1-Hydroxy-2-methyl-2-butenyl 4-diphosphate + H2O + 2 Oxidized ferredoxin (R08689, EC 1.17.7.1). Catalysed by (E)-4-hydroxy-3-methylbut-2-enyl-diphosphate synthase: ispG (SL003B_0332). Alternatively: 1-Hydroxy-2-methyl-2-butenyl 4-diphosphate + H2O + Oxidized flavodoxin <=> 2-C-Methyl-D-erythritol 2,4-cyclodiphosphate + Reduced flavodoxin (R10859, EC 1.17.7.3). Catalysed by (E)-4-hydroxy-3-methylbut-2-enyl-diphosphate synthase: ispG.
7) 1-Hydroxy-2-methyl-2-butenyl 4-diphosphate <=> Isopentenyl diphosphate. 1-Hydroxy-2-methyl-2-butenyl 4-diphosphate + 2 Reduced ferredoxin + 2 H+ <=> Isopentenyl diphosphate + 2 Oxidized ferredoxin + H2O (R05884, EC 1.17.7.4). Catalysed by 4-hydroxy-3-methylbut-2-en-1-yl diphosphate reductase: ispH (SL003B_3381).
8) Isopentenyl diphosphate <=> Dimethylallyl diphosphate (R01123, EC 5.3.3.2). Catalysed by isopentenyl-diphosphate Delta-isomerase: idi (SL003B_2022).

[Shikimate pathway, phosphoenolpyruvate + erythrose-4P => chorismate (module M00022, complete in this genome)]
1) Phosphoenolpyruvate + D-Erythrose 4-phosphate <=> 2-Dehydro-3-deoxy-D-arabino-heptonate 7-phosphate. Phosphoenolpyruvate + D-Erythrose 4-phosphate + H2O <=> 2-Dehydro-3-deoxy-D-arabino-heptonate 7-phosphate + Orthophosphate (R01826, EC 2.5.1.54). Catalysed by 3-deoxy-7-phosphoheptulonate synthase: SL003B_2750.
2) 2-Dehydro-3-deoxy-D-arabino-heptonate 7-phosphate <=> 3-Dehydroquinate. 2-Dehydro-3-deoxy-D-arabino-heptonate 7-phosphate <=> 3-Dehydroquinate + Orthophosphate (R03083, EC 4.2.3.4). Catalysed by 3-dehydroquinate synthase: aroB (SL003B_0346).
3) 3-Dehydroquinate <=> 3-Dehydroshikimate. 3-Dehydroquinate <=> 3-Dehydroshikimate + H2O (R03084, EC 4.2.1.10). Catalysed by 3-dehydroquinate dehydratase II: aroQ (SL003B_2045).
4) 3-Dehydroshikimate <=> Shikimate. Shikimate + NADP+ <=> 3-Dehydroshikimate + NADPH + H+ (R02413, EC 1.1.1.25). Catalysed by shikimate dehydrogenase: SL003B_0069.
5) Shikimate <=> Shikimate 3-phosphate. ATP + Shikimate <=> ADP + Shikimate 3-phosphate (R02412, EC 2.7.1.71). Catalysed by shikimate kinase: SL003B_0347.
6) Shikimate 3-phosphate <=> 5-O-(1-Carboxyvinyl)-3-phosphoshikimate. Phosphoenolpyruvate + Shikimate 3-phosphate <=> Orthophosphate + 5-O-(1-Carboxyvinyl)-3-phosphoshikimate (R03460, EC 2.5.1.19). Catalysed by 3-phosphoshikimate 1-carboxyvinyltransferase: SL003B_4184.
7) 5-O-(1-Carboxyvinyl)-3-phosphoshikimate <=> Chorismate. 5-O-(1-Carboxyvinyl)-3-phosphoshikimate <=> Chorismate + Orthophosphate (R01714, EC 4.2.3.5). Catalysed by chorismate synthase: SL003B_3314.

[Tryptophan biosynthesis, chorismate => tryptophan (module M00023, complete in this genome)]
1) Chorismate <=> Anthranilate. Chorismate + Ammonia <=> Anthranilate + Pyruvate + H2O (R00985, EC 4.1.3.27). Catalysed by anthranilate synthase: trpE (SL003B_2542). Alternatively: Chorismate + L-Glutamine <=> Anthranilate + Pyruvate + L-Glutamate (R00986, EC 4.1.3.27). Catalysed by anthranilate synthase: trpE.
2) Anthranilate <=> N-(5-Phospho-D-ribosyl)anthranilate. N-(5-Phospho-D-ribosyl)anthranilate + Diphosphate <=> Anthranilate + 5-Phospho-alpha-D-ribose 1-diphosphate (R01073, EC 2.4.2.18). Catalysed by anthranilate phosphoribosyltransferase: trpD (SL003B_2184).
3) N-(5-Phospho-D-ribosyl)anthranilate <=> 1-(2-Carboxyphenylamino)-1-deoxy-D-ribulose 5-phosphate (R03509, EC 5.3.1.24). Catalysed by phosphoribosylanthranilate isomerase: SL003B_0053.
4) 1-(2-Carboxyphenylamino)-1-deoxy-D-ribulose 5-phosphate <=> Indoleglycerol phosphate. 1-(2-Carboxyphenylamino)-1-deoxy-D-ribulose 5-phosphate <=> Indoleglycerol phosphate + CO2 + H2O (R03508, EC 4.1.1.48). Catalysed by indole-3-glycerol phosphate synthase: trpC (SL003B_2183).
5) Indoleglycerol phosphate <=> L-Tryptophan. L-Serine + Indoleglycerol phosphate <=> L-Tryptophan + D-Glyceraldehyde 3-phosphate + H2O (R02722, EC 4.2.1.20). Catalysed by tryptophan synthase alpha chain: SL003B_0050; tryptophan synthase beta chain: trpB (SL003B_0052).

[Threonine biosynthesis, aspartate => homoserine => threonine (module M00018, complete in this genome)]
1) L-Aspartate <=> 4-Phospho-L-aspartate. ATP + L-Aspartate <=> ADP + 4-Phospho-L-aspartate (R00480, EC 2.7.2.4). Catalysed by aspartate kinase: SL003B_0473.
2) 4-Phospho-L-aspartate <=> L-Aspartate 4-semialdehyde. L-Aspartate 4-semialdehyde + Orthophosphate + NADP+ <=> 4-Phospho-L-aspartate + NADPH + H+ (R02291, EC 1.2.1.11). Catalysed by aspartate-semialdehyde dehydrogenase: asd (SL003B_0363).
3) L-Aspartate 4-semialdehyde <=> L-Homoserine. L-Homoserine + NAD+ <=> L-Aspartate 4-semialdehyde + NADH + H+ (R01773, EC 1.1.1.3). Catalysed by homoserine dehydrogenase: SL003B_2659. Alternatively: L-Homoserine + NADP+ <=> L-Aspartate 4-semialdehyde + NADPH + H+ (R01775, EC 1.1.1.3). Catalysed by homoserine dehydrogenase: SL003B_2659.
4) L-Homoserine <=> O-Phospho-L-homoserine. ATP + L-Homoserine <=> ADP + O-Phospho-L-homoserine (R01771, EC 2.7.1.39). Catalysed by homoserine kinase type II: SL003B_3382.
5) O-Phospho-L-homoserine <=> L-Threonine. O-Phospho-L-homoserine + H2O <=> L-Threonine + Orthophosphate (R01466, EC 4.2.3.1). Catalysed by threonine synthase: thrC (SL003B_3388).

[Leucine biosynthesis, 2-oxoisovalerate => 2-oxoisocaproate (module M00432, complete in this genome)]
1) 3-Methyl-2-oxobutanoic acid + Acetyl-CoA <=> alpha-Isopropylmalate. alpha-Isopropylmalate + CoA <=> Acetyl-CoA + 3-Methyl-2-oxobutanoic acid + H2O (R01213, EC 2.3.3.13). Catalysed by 2-isopropylmalate synthase: SL003B_1389, leuA1 (SL003B_2736).
2) alpha-Isopropylmalate <=> (2R,3S)-3-Isopropylmalate. alpha-Isopropylmalate <=> 2-Isopropylmaleate + H2O (R03968, EC 4.2.1.33). Catalysed by 3-isopropylmalate/(R)-2-methylmalate dehydratase large subunit: leuC (SL003B_0090), SL003B_3833; 3-isopropylmalate/(R)-2-methylmalate dehydratase small subunit: leuD (SL003B_0153), leuD (SL003B_3832). Then: (2R,3S)-3-Isopropylmalate <=> 2-Isopropylmaleate + H2O (R04001, EC 4.2.1.33). Catalysed by 3-isopropylmalate/(R)-2-methylmalate dehydratase large subunit: leuC, SL003B_3833; 3-isopropylmalate/(R)-2-methylmalate dehydratase small subunit: leuD.
3) (2R,3S)-3-Isopropylmalate => 4-Methyl-2-oxopentanoate. (2R,3S)-3-Isopropylmalate + NAD+ <=> (2S)-2-Isopropyl-3-oxosuccinate + NADH + H+ (R04426, EC 1.1.1.85). Catalysed by 3-isopropylmalate dehydrogenase: leuB (SL003B_0365). Then: 4-Methyl-2-oxopentanoate + CO2 <=> (2S)-2-Isopropyl-3-oxosuccinate (R01652). Non-enzymatic.

[Cysteine biosynthesis, serine => cysteine (module M00021, complete in this genome)]
1) L-Serine <=> O-Acetyl-L-serine. L-Serine + Acetyl-CoA <=> O-Acetyl-L-serine + CoA (R00586, EC 2.3.1.30). Catalysed by serine O-acetyltransferase: cysE (SL003B_1629).
2) O-Acetyl-L-serine + Hydrogen sulfide <=> L-Cysteine. O-Acetyl-L-serine + Hydrogen sulfide <=> L-Cysteine + Acetate (R00897, EC 2.5.1.47). Catalysed by cysteine synthase: cysK1 (SL003B_0045), SL003B_2014.

[C10-C20 isoprenoid biosynthesis, bacteria (module M00364, complete in this genome)]
1) Dimethylallyl diphosphate + Isopentenyl diphosphate <=> Geranyl diphosphate. Dimethylallyl diphosphate + Isopentenyl diphosphate <=> Diphosphate + Geranyl diphosphate (R01658, EC 2.5.1.1). Catalysed by farnesyl diphosphate synthase: SL003B_0210.
2) Geranyl diphosphate + Isopentenyl diphosphate <=> trans,trans-Farnesyl diphosphate. Geranyl diphosphate + Isopentenyl diphosphate <=> Diphosphate + trans,trans-Farnesyl diphosphate (R02003, EC 2.5.1.10). Catalysed by farnesyl diphosphate synthase: SL003B_0210.
3) trans,trans-Farnesyl diphosphate + Isopentenyl diphosphate <=> Geranylgeranyl diphosphate. Reaction R02061. No gene is listed for this step.

[Riboflavin biosynthesis, plants and bacteria, GTP => riboflavin/FMN/FAD (module M00125, partly present)]
1) GTP <=> 2,5-Diamino-6-(5-phospho-D-ribosylamino)pyrimidin-4(3H)-one. GTP + 4 H2O <=> Formate + 2,5-Diamino-6-(5-phospho-D-ribosylamino)pyrimidin-4(3H)-one + 2 Orthophosphate (R00425, EC 3.5.4.25). Catalysed by 3,4-dihydroxy 2-butanone 4-phosphate synthase / GTP cyclohydrolase II: SL003B_3310.
2) 2,5-Diamino-6-(5-phospho-D-ribosylamino)pyrimidin-4(3H)-one <=> 5-Amino-6-(5'-phosphoribosylamino)uracil. 2,5-Diamino-6-(5-phospho-D-ribosylamino)pyrimidin-4(3H)-one + H2O <=> 5-Amino-6-(5'-phosphoribosylamino)uracil + Ammonia (R03459, EC 3.5.4.26). Catalysed by diaminohydroxyphosphoribosylaminopyrimidine deaminase / 5-amino-6-(5-phosphoribosylamino)uracil reductase: ribD (SL003B_1918), SL003B_3924.
3) 5-Amino-6-(5'-phosphoribosylamino)uracil <=> 5-Amino-6-(5'-phospho-D-ribitylamino)uracil. 5-Amino-6-(5'-phospho-D-ribitylamino)uracil + NADP+ <=> 5-Amino-6-(5'-phosphoribosylamino)uracil + NADPH + H+ (R03458, EC 1.1.1.193). Catalysed by diaminohydroxyphosphoribosylaminopyrimidine deaminase / 5-amino-6-(5-phosphoribosylamino)uracil reductase: ribD, SL003B_3924.
4) 5-Amino-6-(5'-phospho-D-ribitylamino)uracil <=> 5-Amino-6-(1-D-ribitylamino)uracil. Reaction R07280. No gene is listed for this step.
5) New starting compound: D-Ribulose 5-phosphate <=> L-3,4-Dihydroxybutan-2-one 4-phosphate. D-Ribulose 5-phosphate <=> L-3,4-Dihydroxybutan-2-one 4-phosphate + Formate (R07281, EC 4.1.99.12). Catalysed by 3,4-dihydroxy 2-butanone 4-phosphate synthase / GTP cyclohydrolase II: SL003B_3310.
6) 5-Amino-6-(1-D-ribitylamino)uracil + L-3,4-Dihydroxybutan-2-one 4-phosphate <=> 6,7-Dimethyl-8-(D-ribityl)lumazine. 5-Amino-6-(1-D-ribitylamino)uracil + L-3,4-Dihydroxybutan-2-one 4-phosphate <=> 6,7-Dimethyl-8-(D-ribityl)lumazine + 2 H2O + Orthophosphate (R04457, EC 2.5.1.78). Catalysed by 6,7-dimethyl-8-ribityllumazine synthase: ribH (SL003B_1920).
7) 6,7-Dimethyl-8-(D-ribityl)lumazine <=> Riboflavin. 2 6,7-Dimethyl-8-(D-ribityl)lumazine <=> Riboflavin + 5-Amino-6-(1-D-ribitylamino)uracil (R00066, EC 2.5.1.9). Catalysed by riboflavin synthase: SL003B_1919.
8) Riboflavin <=> FMN. ATP + Riboflavin <=> ADP + FMN (R00549, EC 2.7.1.26). Catalysed by riboflavin kinase / FMN adenylyltransferase: ribC (SL003B_3442).
9) FMN <=> FAD. ATP + FMN <=> Diphosphate + FAD (R00161, EC 2.7.7.2). Catalysed by riboflavin kinase / FMN adenylyltransferase: ribC.

[Heme biosynthesis, plants and bacteria, glutamate => heme (module M00121, partly present)]
1) L-Glutamate <=> L-Glutamyl-tRNA(Glu). tRNA(Glu) + L-Glutamate + ATP <=> L-Glutamyl-tRNA(Glu) + Diphosphate + AMP (R05578, EC 6.1.1.17). Catalysed by glutamyl-tRNA synthetase: gltX (SL003B_2108), SL003B_2747.
2) L-Glutamyl-tRNA(Glu) <=> (S)-4-Amino-5-oxopentanoate. Reaction R04109. No gene is listed for this step.
3) (S)-4-Amino-5-oxopentanoate <=> 5-Aminolevulinate. Reaction R02272. No gene is listed for this step.
4) 5-Aminolevulinate <=> Porphobilinogen. 2 5-Aminolevulinate <=> Porphobilinogen + 2 H2O (R00036, EC 4.2.1.24). Catalysed by porphobilinogen synthase: hemB (SL003B_1908).
5) Porphobilinogen <=> Hydroxymethylbilane. 4 Porphobilinogen + H2O <=> Hydroxymethylbilane + 4 Ammonia (R00084, EC 2.5.1.61). Catalysed by hydroxymethylbilane synthase: hemC (SL003B_0375).
6) Hydroxymethylbilane <=> Uroporphyrinogen III. Hydroxymethylbilane <=> Uroporphyrinogen III + H2O (R03165, EC 4.2.1.75). Catalysed by uroporphyrinogen-III synthase: SL003B_0376.
7) Uroporphyrinogen III <=> Coproporphyrinogen III. Uroporphyrinogen III <=> Coproporphyrinogen III + 4 CO2 (R03197, EC 4.1.1.37). Catalysed by uroporphyrinogen decarboxylase: hemE (SL003B_0072).
8) Coproporphyrinogen III <=> Protoporphyrinogen IX. Coproporphyrinogen III + Oxygen <=> Protoporphyrinogen IX + 2 CO2 + 2 H2O (R03220, EC 1.3.3.3). Catalysed by coproporphyrinogen III oxidase: SL003B_1165. Alternatively: Coproporphyrinogen III + 2 S-Adenosyl-L-methionine <=> Protoporphyrinogen IX + 2 CO2 + 2 L-Methionine + 2 5'-Deoxyadenosine (R06895, EC 1.3.98.3). Catalysed by oxygen-independent coproporphyrinogen III oxidase: hemN (SL003B_3215).
9) Protoporphyrinogen IX => Protoporphyrin. Protoporphyrinogen IX + 3 Acceptor <=> Protoporphyrin + 3 Reduced acceptor (R12605, EC 1.3.99.-). Catalysed by protoporphyrinogen IX oxidase: SL003B_0073.
10) Protoporphyrin <=> Heme. Protoporphyrin + Fe2+ <=> Heme + 2 H+ (R00310, EC 4.98.1.1). Catalysed by protoporphyrin/coproporphyrin ferrochelatase: hemH (SL003B_0838).

[Lysine biosynthesis, DAP aminotransferase pathway, aspartate => lysine (module M00527, partly present)]
1) L-Aspartate <=> 4-Phospho-L-aspartate. Reaction R00480 (SL003B_0473), as in step 1 of module M00018.
2) 4-Phospho-L-aspartate <=> L-Aspartate 4-semialdehyde. Reaction R02291 (asd), as in step 2 of module M00018.
3) L-Aspartate 4-semialdehyde <=> (2S,4S)-4-Hydroxy-2,3,4,5-tetrahydrodipicolinate. L-Aspartate 4-semialdehyde + Pyruvate <=> (2S,4S)-4-Hydroxy-2,3,4,5-tetrahydrodipicolinate + H2O (R10147, EC 4.3.3.7). Catalysed by 4-hydroxy-tetrahydrodipicolinate synthase: SL003B_1864, SL003B_1888, SL003B_2342, dapA (SL003B_3157).
4) (2S,4S)-4-Hydroxy-2,3,4,5-tetrahydrodipicolinate <=> 2,3,4,5-Tetrahydrodipicolinate. 2,3,4,5-Tetrahydrodipicolinate + NAD+ + H2O <=> (2S,4S)-4-Hydroxy-2,3,4,5-tetrahydrodipicolinate + NADH + H+ (R04198, EC 1.17.1.8). Catalysed by 4-hydroxy-tetrahydrodipicolinate reductase: dapB (SL003B_3156), SL003B_4297. Alternatively: 2,3,4,5-Tetrahydrodipicolinate + NADP+ + H2O <=> (2S,4S)-4-Hydroxy-2,3,4,5-tetrahydrodipicolinate + NADPH + H+ (R04199, EC 1.17.1.8). Catalysed by 4-hydroxy-tetrahydrodipicolinate reductase: dapB, SL003B_4297.
5) 2,3,4,5-Tetrahydrodipicolinate <=> LL-2,6-Diaminoheptanedioate. Reaction R07613. No gene is listed for this step.
6) LL-2,6-Diaminoheptanedioate <=> meso-2,6-Diaminoheptanedioate (R02735, EC 5.1.1.7). Catalysed by diaminopimelate epimerase: SL003B_0158.
7) meso-2,6-Diaminoheptanedioate <=> L-Lysine. meso-2,6-Diaminoheptanedioate <=> L-Lysine + CO2 (R00451, EC 4.1.1.20). Catalysed by diaminopimelate decarboxylase: SL003B_0125.

[Ubiquinone biosynthesis, O2-independent, prokaryotes, chorismate (+ polyprenyl-PP) => ubiquinol (module M00989, partly present)]
1) Chorismate <=> 4-Hydroxybenzoate. Reaction R01302. No gene is listed for this step.
2) 4-Hydroxybenzoate + all-trans-Polyprenyl diphosphate <=> 4-Hydroxy-3-polyprenylbenzoate. all-trans-Polyprenyl diphosphate + 4-Hydroxybenzoate <=> 4-Hydroxy-3-polyprenylbenzoate + Diphosphate (R05000, EC 2.5.1.39). Catalysed by 4-hydroxybenzoate polyprenyltransferase: ubiA (SL003B_3416).
3) 4-Hydroxy-3-polyprenylbenzoate <=> 2-Polyprenylphenol. 2-Polyprenylphenol + CO2 <=> 4-Hydroxy-3-polyprenylbenzoate (R04985, EC 4.1.1.98). Catalysed by 4-hydroxy-3-polyprenylbenzoate decarboxylase: SL003B_0557; flavin prenyltransferase: SL003B_0558.
4) 2-Polyprenylphenol <=> 2-Polyprenyl-6-hydroxyphenol. 2-Polyprenylphenol + Prephenate + Acceptor <=> 2-Polyprenyl-6-hydroxyphenol + Phenylpyruvate + CO2 + Reduced acceptor (R13439, EC 1.97.1.15). Catalysed by 2-(all-trans-polyprenyl)phenol 6-hydroxylase (prephenate) UbiU: SL003B_0555; 2-(all-trans-polyprenyl)phenol 6-hydroxylase (prephenate) UbiV: SL003B_0554.
5) 2-Polyprenyl-6-hydroxyphenol <=> 2-Polyprenyl-6-methoxyphenol. 2-Polyprenyl-6-hydroxyphenol + S-Adenosyl-L-methionine <=> 2-Polyprenyl-6-methoxyphenol + S-Adenosyl-L-homocysteine (R08769, EC 2.1.1.222). Catalysed by 2-polyprenyl-6-hydroxyphenyl methylase / 3-demethylubiquinone-9 3-methyltransferase: ubiG (SL003B_0472).
6) 2-Polyprenyl-6-methoxyphenol <=> 2-Methoxy-6-all-trans-polyprenyl-1,4-benzoquinol. 2-Polyprenyl-6-methoxyphenol + Prephenate + Acceptor <=> 2-Methoxy-6-all-trans-polyprenyl-1,4-benzoquinol + Phenylpyruvate + CO2 + Reduced acceptor (R13440, EC 1.97.1.15). Catalysed by 2-(all-trans-polyprenyl)phenol 6-hydroxylase (prephenate) UbiU: SL003B_0555; 2-(all-trans-polyprenyl)phenol 6-hydroxylase (prephenate) UbiV: SL003B_0554.
7) 2-Methoxy-6-all-trans-polyprenyl-1,4-benzoquinol <=> 5-Methoxy-2-methyl-3-(all-trans-polyprenyl)benzene-1,4-diol. S-Adenosyl-L-methionine + 2-Methoxy-6-all-trans-polyprenyl-1,4-benzoquinol <=> S-Adenosyl-L-homocysteine + 5-Methoxy-2-methyl-3-(all-trans-polyprenyl)benzene-1,4-diol (R09737, EC 2.1.1.201). Catalysed by demethylmenaquinone methyltransferase / 2-methoxy-6-polyprenyl-1,4-benzoquinol methylase: ubiE (SL003B_4330).
8) 5-Methoxy-2-methyl-3-(all-trans-polyprenyl)benzene-1,4-diol <=> 3-Demethylubiquinol. 5-Methoxy-2-methyl-3-(all-trans-polyprenyl)benzene-1,4-diol + Prephenate + Acceptor <=> 3-Demethylubiquinol + Phenylpyruvate + CO2 + Reduced acceptor (R13441, EC 1.97.1.15). Catalysed by 2-(all-trans-polyprenyl)phenol 6-hydroxylase (prephenate) UbiU: SL003B_0555; 2-(all-trans-polyprenyl)phenol 6-hydroxylase (prephenate) UbiV: SL003B_0554.
9) 3-Demethylubiquinol <=> Ubiquinol. S-Adenosyl-L-methionine + 3-Demethylubiquinol <=> S-Adenosyl-L-homocysteine + Ubiquinol (R12657, EC 2.1.1.64). Catalysed by 2-polyprenyl-6-hydroxyphenyl methylase / 3-demethylubiquinone-9 3-methyltransferase: ubiG.

[Siroheme biosynthesis, glutamyl-tRNA => siroheme (module M00846, partly present)]
1) L-Glutamyl-tRNA(Glu) <=> (S)-4-Amino-5-oxopentanoate. Reaction R04109. No gene is listed for this step.
2) (S)-4-Amino-5-oxopentanoate <=> 5-Aminolevulinate. Reaction R02272. No gene is listed for this step.
3) 5-Aminolevulinate <=> Porphobilinogen. Reaction R00036 (hemB), as in step 4 of module M00121.
4) Porphobilinogen <=> Hydroxymethylbilane. Reaction R00084 (hemC), as in step 5 of module M00121.
5) Hydroxymethylbilane <=> Uroporphyrinogen III. Reaction R03165 (SL003B_0376), as in step 6 of module M00121.
6) Uroporphyrinogen III <=> Precorrin 2. 2 S-Adenosyl-L-methionine + Uroporphyrinogen III <=> 2 S-Adenosyl-L-homocysteine + Precorrin 2 (R03194, EC 2.1.1.107). Catalysed by uroporphyrin-III C-methyltransferase / precorrin-2 dehydrogenase / sirohydrochlorin ferrochelatase: cysG (SL003B_3534); uroporphyrin-III C-methyltransferase: SL003B_0575, cobA (SL003B_3906).
